One subsystem of Path2Models BMID000000141796, a genome-scale metabolic model of Desulfococcus oleovorans (strain DSM 6200 / Hxd3): 34 reactions and 99 genes.
The model assigns no subsystems; reactions are grouped by the KEGG pathway of their KEGG reaction, so a group may be only a fragment of its pathway. Arrows are two-way because the pipeline did not curate directions.

- ADP + phosphate + succinyl-CoA(5-) <=> CoA + succinate(2-) + ATP in the intracellular. Succinate:CoA ligase (ADP-forming) (EC 6.2.1.4, 6.2.1.5), encoded by Dole_0073 or Dole_0074. KEGG R00405.
- H(+) + succinate(2-) + FAD <=> H(+) + FADH2 + fumarate(2-) in the intracellular. Succinate:(acceptor) oxidoreductase (EC 1.3.5.1, 1.3.99.1), encoded by Dole_1555 or Dole_1556 or Dole_1557. KEGG R00408.
- H2O + fumarate(2-) <=> (S)-malate in the intracellular. (S)-malate hydro-lyase (fumarate-forming) (EC 4.2.1.2), encoded by Dole_0693 or MetaCyc_GHF3_709_MONOMER. KEGG R01082.
- H(+) + NADH(2-) + oxaloacetate <=> NAD(+) + (S)-malate in the intracellular. (S)-malate:NAD+ oxidoreductase (EC 1.1.1.299, 1.1.1.37, 1.1.1.38), encoded by Dole_2374 or MetaCyc_GHF3_2408_MONOMER or MetaCyc_GHF3_1912_MONOMER. KEGG R00342.
- succinyl-CoA(5-) + (S)-malate <=> (S)-malyl-CoA + succinate(2-) in the intracellular. succinyl-CoA:malate CoA-transferase (EC 2.8.3.-), encoded by Dole_0073 or Dole_0074. KEGG R00406.
- acetyl-CoA(4-) + glyoxylate <=> (S)-malyl-CoA in the intracellular. (3S)-3-carboxy-3-hydroxypropanoyl-CoA glyoxylate-lyase (acetyl-CoA-forming) (EC 4.1.3.24), no gene assigned. KEGG R00473.
- H(+) + NADH(2-) + acetoacetyl-CoA(4-) <=> (S)-3-hydroxybutanoyl-CoA(4-) + NAD(+) in the intracellular. (S)-3-Hydroxybutanoyl-CoA:NAD+ oxidoreductase (EC 1.1.1.157, 1.1.1.211, 1.1.1.35), encoded by Dole_0155 or Dole_0271 or Dole_0830 or Dole_1683. KEGG R01975.
- H2O + crotonoyl-CoA(4-) <=> (S)-3-hydroxybutanoyl-CoA(4-) in the intracellular. (S)-3-Hydroxybutanoyl-CoA hydro-lyase (EC 4.2.1.-, 4.2.1.116, 4.2.1.17, 4.2.1.55), encoded by Dole_1456 or Dole_2555 or MetaCyc_GHF3_171_MONOMER or MetaCyc_GHF3_681_MONOMER or MetaCyc_GHF3_918_MONOMER or MetaCyc_GHF3_1106_MONOMER or MetaCyc_GHF3_1479_MONOMER or MetaCyc_GHF3_1626_MONOMER or MetaCyc_GHF3_1665_MONOMER or MetaCyc_GHF3_1984_MONOMER or MetaCyc_GHF3_2209_MONOMER or MetaCyc_GHF3_2282_MONOMER or MetaCyc_GHF3_2399_MONOMER or MetaCyc_GHF3_2562_MONOMER or MetaCyc_GHF3_2592_MONOMER or MetaCyc_GHF3_2908_MONOMER or MetaCyc_GHF3_3170_MONOMER or MetaCyc_GHF3_3281_MONOMER. KEGG R03026.
- H(+) + NADH(2-) + (6R)-5,10-methylenetetrahydrofolate <=> 5-methyltetrahydrofolate(2-) + NAD(+) in the intracellular. 5-methyltetrahydrofolate:NAD+ oxidoreductase (EC 1.5.1.20), encoded by Dole_0458 or Dole_1151 or Dole_2330 or MetaCyc_GHF3_464_MONOMER or MetaCyc_GHF3_1171_MONOMER or MetaCyc_GHF3_2364_MONOMER. KEGG R07168.
- (6S)-5,6,7,8-tetrahydrofolate + acetyl-CoA(4-) <=> 5-methyltetrahydrofolate(2-) + CoA + carbon monoxide(1+) in the intracellular. Tetrahydrofolate + Acetyl-CoA <=> 5-Methyltetrahydrofolate + CoA + CO (EC 2.3.1.169), encoded by Dole_3183 or Dole_3184. KEGG R10243.
- H(+) + 5-methyltetrahydrofolate(2-) + corrinoid <=> (6S)-5,6,7,8-tetrahydrofolate + Methyl-Co(III) corrinoid protein in the intracellular. 5-Methyltetrahydrofolate:Corrinoid Co-methyltransferase (EC 2.1.1.-, 2.3.1.169), encoded by Dole_3182. KEGG R02289.
- ATP + formate + (6S)-5,6,7,8-tetrahydrofolate <=> 10-formyltetrahydrofolate(2-) + ADP + phosphate in the intracellular. Formate:tetrahydrofolate ligase (ADP-forming) (EC 3.5.4.9, 6.3.4.3), encoded by Dole_3059 or Dole_1516 or Dole_1645 or MetaCyc_GHF3_3105_MONOMER. KEGG R00943.
- H2O + (6R)-5,10-methenyltetrahydrofolate <=> H(+) + 10-formyltetrahydrofolate(2-) in the intracellular. 5,10-Methenyltetrahydrofolate 5-hydrolase (decyclizing) (EC 3.5.4.9, 6.3.4.3), encoded by Dole_2033 or MetaCyc_GHF3_2062_MONOMER. KEGG R01655.
- CO(2) + reduced ferredoxin <=> oxidized ferredoxin + H2O + carbon monoxide(1+) in the intracellular. carbon-monoxide,water:ferredoxin oxidoreductase (EC 1.2.7.4), encoded by Dole_1461 or Dole_3185. KEGG R07157.
- H(+) + CO(2) + reduced ferredoxin + acetyl-CoA(4-) <=> CoA + oxidized ferredoxin + pyruvate in the intracellular. pyruvate:ferredoxin 2-oxidoreductase (CoA-acetylating) (EC 1.2.7.-, 1.2.7.1), encoded by Dole_1391 or Dole_1392 or Dole_1393 or Dole_1394 or Dole_0906 or Dole_1453 or MetaCyc_GHF3_1414_MONOMER or MetaCyc_GHF3_1415_MONOMER. KEGG R01196.
- 2 H(+) + CO(2) + 2 reduced ferredoxin + succinyl-CoA(5-) <=> CoA + 2 oxidized ferredoxin + 2-oxoglutarate in the intracellular. 2-oxoglutarate:ferredoxin oxidoreductase (decarboxylating) (EC 1.2.7.3), encoded by Dole_1065 or Dole_1066 or Dole_3019 or Dole_3020 or Dole_3021 or Dole_3022. KEGG R01197.
- CO(2) + 2-oxoglutarate + NADPH <=> NADP(+) + isocitrate(3-) in the intracellular. Isocitrate:NADP+ oxidoreductase (decarboxylating) (EC 1.1.1.42), encoded by Dole_1908. KEGG R00267.
- H2O + cis-aconitate(3-) <=> isocitrate(3-) in the intracellular. isocitrate hydro-lyase (cis-aconitate-forming) (EC 4.2.1.3), encoded by Dole_1003. KEGG R01900.
- (6R)-5,10-methylenetetrahydrofolate + NADP(+) <=> (6R)-5,10-methenyltetrahydrofolate + NADPH in the intracellular. 5,10-methylenetetrahydrofolate:NADP+ oxidoreductase (EC 1.5.1.5), encoded by Dole_2033 or MetaCyc_GHF3_2062_MONOMER. KEGG R01220.
- formate + NADP(+) <=> CO(2) + NADPH in the intracellular. formate:NADP+ oxidoreductase (EC 1.2.1.2, 1.2.1.43), encoded by Dole_0846 or Dole_1334 or Dole_1335. KEGG R00134.
- H(+) + oxaloacetate + phosphate <=> CO(2) + H2O + phosphoenolpyruvate in the intracellular. phosphate:oxaloacetate carboxy-lyase (adding phosphate;phosphoenolpyruvate-forming) (EC 4.1.1.31), encoded by Dole_0376. KEGG R00345.
- pyruvate + ATP + phosphate <=> H(+) + diphosphate(3-) + AMP + phosphoenolpyruvate in the intracellular. ATP:pyruvate,phosphate phosphotransferase (EC 2.7.9.1), encoded by Dole_0221 or Dole_2657 or MetaCyc_GHF3_224_MONOMER or MetaCyc_GHF3_1891_MONOMER or MetaCyc_GHF3_2694_MONOMER. KEGG R00206.
- H2O + pyruvate + ATP <=> 2 H(+) + AMP + phosphoenolpyruvate + phosphate in the intracellular. ATP:pyruvate,water phosphotransferase (EC 2.7.9.2), encoded by Dole_1355 or Dole_2393 or Dole_2125 or MetaCyc_GHF3_1375_MONOMER or MetaCyc_GHF3_2427_MONOMER. KEGG R00199.
- diphosphate(3-) + AMP + acetyl-CoA(4-) <=> CoA + acetate + ATP in the intracellular. Acetate:CoA ligase (AMP-forming) (EC 6.2.1.1), encoded by Dole_1973 or Dole_1975 or MetaCyc_GHF3_2001_MONOMER. KEGG R00235.
- acetyl phosphate(2-) + ADP <=> acetate + ATP in the intracellular. ATP:acetate phosphotransferase (EC 2.7.2.1, 2.7.2.15), no gene assigned. KEGG R00315.
- pyruvate + ATP + bicarbonate <=> H(+) + oxaloacetate + ADP + phosphate in the intracellular. Pyruvate:carbon-dioxide ligase (ADP-forming) (EC 6.4.1.1), encoded by Dole_0075 or Dole_2282 or MetaCyc_GHF3_2211_MONOMER. KEGG R00344.
- CoA + citrate + ATP <=> acetyl-CoA(4-) + oxaloacetate + ADP + phosphate in the intracellular. acetyl-CoA:oxaloacetate C-acetyltransferase [(pro-S)-carboxymethyl-forming, ADP-phosphorylating] (EC 2.3.3.8, 4.1.3.6), encoded by Dole_0026 or Dole_1063. KEGG R00352.
- CoA + acetoacetyl-CoA(4-) <=> 2 acetyl-CoA(4-) in the intracellular. Acetyl-CoA:acetyl-CoA C-acetyltransferase (EC 2.3.1.16, 2.3.1.9), encoded by Dole_0671 or Dole_1476 or Dole_1551 or Dole_1601 or Dole_1778 or Dole_2160 or Dole_2187. KEGG R00238.
- CoA + acetyl phosphate(2-) <=> acetyl-CoA(4-) + phosphate in the intracellular. acetyl-CoA:phosphate acetyltransferase (EC 2.3.1.8), no gene assigned. KEGG R00230.
- H2O + cis-aconitate(3-) <=> citrate in the intracellular. citrate hydro-lyase (cis-aconitate-forming) (EC 4.2.1.3, 4.2.1.4), encoded by Dole_1003 or MetaCyc_GHF3_1024_MONOMER. KEGG R01325.
- succinyl-CoA(5-) <=> (R)-methylmalonyl-CoA(5-) in the intracellular. (R)-Methylmalonyl-CoA CoA-carbonylmutase (EC 5.4.99.2), encoded by Dole_0079 or Dole_2188. KEGG R00833.
- H2O + acryloyl-CoA(4-) <=> 3-hydroxypropanoyl-CoA(4-) in the intracellular. 3-Hydroxypropionyl-CoA hydro-lyase (EC 4.2.1.116, 4.2.1.17), encoded by Dole_1456 or Dole_2555. KEGG R03045.
- crotonoyl-CoA(4-) <=> vinylacetyl-CoA(4-) in the intracellular. Vinylacetyl-CoA delta3-delta2-isomerase (EC 5.3.3.3), encoded by Dole_2592 or MetaCyc_GHF3_2629_MONOMER. KEGG R03031.
- H2O + vinylacetyl-CoA(4-) <=> 4-hydroxybutyryl-CoA(4-) in the intracellular. 4-hydroxybutanoyl-CoA hydro-lyase (EC 4.2.1.120), encoded by Dole_2592. KEGG R05337.

Subsystem: Carbon fixation pathways in prokaryotes